One subsystem of Erwinia_amylovora_CFBP1430_SEED_model (roschlec/phdproject), a genome-scale metabolic model of Erwinia amylovora CFBP1430: 10 reactions and 2 genes.
The model file names no subsystems; reactions are grouped by the subsystem or pathway that their identifiers have in BiGG, VMH, KEGG or MetaCyc, so a group may be only a fragment of its pathway.

reaction | equation | compartment | EC | gene rule | PMID
rxn11726 | H2O + (7Z,10Z,13Z,16Z)-Docosatetraenoyl-CoA <-> CoA + 2 H+ + Adrenic acid | cytosol_0 | 3.1.2.- | fig|665029.12.peg.6029 or fig|665029.12.peg.2275 | -
rxn11723 | H2O + Nervonoyl-CoA <-> CoA + 2 H+ + Nervonic acid | cytosol_0 | 3.1.2.- | fig|665029.12.peg.6029 or fig|665029.12.peg.2275 | -
rxn11724 | H2O + (7Z,10Z,13Z,16Z,19Z)-Docosapentaenoyl-CoA <-> CoA + 2 H+ + Docosapentaenoic acid | cytosol_0 | 3.1.2.- | fig|665029.12.peg.6029 or fig|665029.12.peg.2275 | -
rxn11721 | H2O + Icosenoyl-CoA <-> CoA + 2 H+ + Icosenoic acid | cytosol_0 | 3.1.2.- | fig|665029.12.peg.2275 or fig|665029.12.peg.6029 | -
rxn11719 | H2O + Behenoyl-CoA <-> CoA + H+ + Docosanoate | cytosol_0 | 3.1.2.- | fig|665029.12.peg.6029 or fig|665029.12.peg.2275 | -
rxn11722 | H2O + Docosenoyl-CoA <-> CoA + 2 H+ + Erucic acid | cytosol_0 | 3.1.2.- | fig|665029.12.peg.2275 or fig|665029.12.peg.6029 | -
rxn11801 | H2O + (13Z,16Z)-Docosadi-13,16-enoyl-CoA <-> CoA + 2 H+ + 13,16-Docosadienoic acid | cytosol_0 | 3.1.2.- | fig|665029.12.peg.6029 or fig|665029.12.peg.2275 | -
rxn11727 | H2O + (11Z,14Z,17Z)-Icosatrienoyl-CoA <-> CoA + 2 H+ + ETA | cytosol_0 | 3.1.2.- | fig|665029.12.peg.6029 or fig|665029.12.peg.2275 | -
rxn11720 | H2O + Lignoceroyl-CoA <-> CoA + 2 H+ + tetracosanoate | cytosol_0 | 3.1.2.- | fig|665029.12.peg.6029 or fig|665029.12.peg.2275 | -
rxn11725 | H2O + (11Z,14Z)-Icosadienoyl-CoA <-> CoA + 2 H+ + Icosadienoic acid | cytosol_0 | 3.1.2.- | fig|665029.12.peg.6029 or fig|665029.12.peg.2275 | -

Subsystem: Biosynthesis of unsaturated fatty acids